One subsystem of Prochlorococcus MED4 (NWBRaVE/p-hm2-amgs-in-med4), a genome-scale metabolic model of Prochlorococcus marinus subsp. pastoris str. CCMP1986: 22 reactions and 20 genes.

1. ATP:L-aspartate 4-phosphotransferase
   ATP + L-Aspartate ⇌ ADP + 4-Phospho-L-aspartate  (cytoplasm)
   Genes: COBRAProtein367 [PMM1051] and COBRAProtein538 [PMM1648] and COBRAProtein383 [PMM1090]

2. L-Aspartate-4-semialdehyde:NADP+ oxidoreductase
   NADP+ + Orthophosphate + L-Aspartate 4-semialdehyde ⇌ NADPH + H+ + 4-Phospho-L-aspartate  (cytoplasm)
   Genes: COBRAProtein540 [PMM1654]

3. O-phospho-L-serine phosphohydrolase
   H2O + O-Phospho-L-serine → Orthophosphate + L-Serine  (cytoplasm)
   Genes: COBRAProtein230 [PMM0595]

4. L-serine ammonia-lyase
   L-Serine → Ammonia + Pyruvate  (cytoplasm)
   Genes: COBRAProtein331 [PMM0908]

5. L-Serine:glyoxylate aminotransferase
   Glyoxylate + L-Serine ⇌ Glycine + Hydroxypyruvate  (cytoplasm)
   Genes: COBRAProtein335 [PMM0919]

6. glycine:oxygen oxidoreductase
   H2O + Oxygen + Glycine → Ammonia + Hydrogen peroxide + Glyoxylate  (cytoplasm)
   Genes: COBRAProtein15 [PMM0047]

7. Glycine:2-oxoglutarate aminotransferase
   2-Oxoglutarate + Glycine ⇌ L-Glutamate + Glyoxylate  (cytoplasm)
   Genes: COBRAProtein335 [PMM0919]

8. 3-Phosphoserine:2-oxoglutarate aminotransferase
   2-Oxoglutarate + O-Phospho-L-serine ⇌ L-Glutamate + 3-Phosphonooxypyruvate  (cytoplasm)

9. 3-Phospho-D-glycerate:NAD+ 2-oxidoreductase
   NAD+ + 3-Phospho-D-glycerate ⇌ NADH + H+ + 3-Phosphonooxypyruvate  (cytoplasm)
   Genes: COBRAProtein460 [PMM1354]

10. 5,10-Methylenetetrahydrofolate:glycine hydroxymethyltransferase
   H2O + Glycine + 5_10-Methylenetetrahydrofolate ⇌ L-Serine + Tetrahydrofolate  (cytoplasm)
   Genes: COBRAProtein105 [PMM0258] and COBRAProtein340 [PMM0938]

11. L-serine hydro-lyase
   L-Serine + Hydrogen sulfide → H2O + L-Cysteine  (cytoplasm)
   Genes: COBRAProtein37 [PMM0123] and COBRAProtein158 [PMM0407]

12. L-serine hydro-lyase
   L-Serine + L-Homocysteine → H2O + L-Cystathionine  (cytoplasm)
   Genes: COBRAProtein37 [PMM0123] and COBRAProtein158 [PMM0407]

13. L-serine hydro-lyase [adding 1-C-(indol-3-yl)glycerol 3-phosphate
   L-Serine + Indoleglycerol phosphate → H2O + L-Tryptophan + D-Glyceraldehyde 3-phosphate  (cytoplasm)
   Genes: COBRAProtein59 [PMM0164] and COBRAProtein221 [PMM0572]

14. S-aminomethyldihydrolipoylprotein:(6S)-tetrahydrofolate aminomethyltransferase
   Tetrahydrofolate + S-Aminomethyldihydrolipoylprotein → Ammonia + 5_10-Methylenetetrahydrofolate + Dihydrolipoylprotein  (cytoplasm)
   Genes: COBRAProtein552 [PMM1687]

15. dihydrolipoylprotein:NAD+ oxidoreductase
   NAD+ + Dihydrolipoylprotein → NADH + H+ + Lipoylprotein  (cytoplasm)
   Genes: COBRAProtein436 [PMM1298]

16. glycine:lipoylprotein oxidoreductase
   Glycine + Lipoylprotein → CO2 + S-Aminomethyldihydrolipoylprotein  (cytoplasm)
   Genes: COBRAProtein545 [PMM1668]

17. L-Serine:pyruvate aminotransferase
   L-Alanine + Hydroxypyruvate → Pyruvate + L-Serine  (cytoplasm)
   Genes: COBRAProtein335 [PMM0919]

18. ATP:(R)-glycerate 3-phosphotransferase
   ATP + D-Glycerate ⇌ ADP + 3-Phospho-D-glycerate  (cytoplasm)
   Genes: COBRAProtein347 [PMM0959]

19. ATP:L-homoserine O-phosphotransferase
   ATP + L-Homoserine → ADP + O-Phospho-L-homoserine  (cytoplasm)
   Genes: COBRAProtein230 [PMM0595]

20. O-phospho-L-homoserine phosphate-lyase
   H2O + O-Phospho-L-homoserine → Orthophosphate + L-Threonine  (cytoplasm)
   Genes: COBRAProtein568 [PMM1716]

21. L-threonine ammonia-lyase
   L-Threonine → Ammonia + 2-Oxobutanoate  (cytoplasm)
   Genes: COBRAProtein331 [PMM0908]

22. L-Homoserine:NAD+ oxidoreductase
   NAD+ + L-Homoserine ⇌ NADH + H+ + L-Aspartate 4-semialdehyde  (cytoplasm)
   Genes: COBRAProtein367 [PMM1051] and COBRAProtein538 [PMM1648]

Subsystem: Glycine, serine and threonine metabolism